# Cardiolipin Biosynthesis CL(14:0/14:0/15:0/16:0) (SMP0096194, PW097217)

Organism: Drosophila melanogaster
Category: Metabolic

## Description
Cardiolipin (CL) is an important component of the inner mitochondrial membrane where it constitutes about 20% of the total lipid composition. It is essential for the optimal function of numerous enzymes that are involved in mitochondrial energy metabolism (Wikipedia). Cardiolipin biosynthesis occurs mainly in the mitochondria, but there also exists an alternative synthesis route for CDP-diacylglycerol that takes place in the endoplasmic reticulum. This second route may supplement this pathway. All membrane-localized enzymes are coloured dark green in the image. First, dihydroxyacetone phosphate (or glycerone phosphate) from glycolysis is used by the cytosolic enzyme glycerol-3-phosphate dehydrogenase [NAD(+)] to synthesize sn-glycerol 3-phosphate. Second, the mitochondrial outer membrane enzyme glycerol-3-phosphate acyltransferase esterifies an acyl-group to the sn-1 position of sn-glycerol 3-phosphate to form 1-acyl-sn-glycerol 3-phosphate (lysophosphatidic acid or LPA). Third, the enzyme 1-acyl-sn-glycerol-3-phosphate acyltransferase converts LPA into phosphatidic acid (PA or 1,2-diacyl-sn-glycerol 3-phosphate) by esterifying an acyl-group to the sn-2 position of the glycerol backbone. PA is then transferred to the inner mitochondrial membrane to continue cardiolipin synthesis. Fourth, magnesium-dependent phosphatidate cytidylyltransferase catalyzes the conversion of PA into CDP-diacylglycerol. Fifth, CDP-diacylglycerol--glycerol-3-phosphate 3-phosphatidyltransferase synthesizes phosphatidylglycerophosphate (PGP). Sixth, phosphatidylglycerophosphatase and protein-tyrosine phosphatase dephosphorylates PGP to form phosphatidylglycerol (PG). Last, cardiolipin synthase catalyzes the synthesis of cardiolipin by transferring a phosphatidyl group from a second CDP-diacylglycerol to PG. It requires a divalent metal cation cofactor.

## Reactions and transport
1. NADH + Dihydroxyacetone phosphate + Hydrogen Ion => NAD + Glycerol 3-phosphate; catalyst: Glycerol-3-phosphate dehydrogenase [NAD(+)], cytoplasmic (Gpdh)
2. Tetradecanoyl-CoA + Glycerol 3-phosphate => Coenzyme A + LPA(14:0/0:0); catalyst: BcDNA.GH07066 (mino)
3. LPA(14:0/0:0) + Tetradecanoyl-CoA => Coenzyme A + PA(14:0/14:0); catalyst: 1-acyl-sn-glycerol-3-phosphate acyltransferase (Agpat1)
4. Transport: PA(14:0/14:0) [Mitochondrial Outer Membrane] => PA(14:0/14:0) [Mitochondrial Inner Membrane]
5. PA(14:0/14:0) + Cytidine triphosphate => CDP-DG(14:0/14:0) + Pyrophosphate; catalyst: Phosphatidate cytidylyltransferase (CdsA-RA); EC 2.7.7.41
6. CDP-DG(14:0/14:0) + Glycerol 3-phosphate => Cytidine monophosphate + PGP(14:0/14:0); catalyst: CDP-diacylglycerol--glycerol-3-phosphate 3-phosphatidyltransferase (PL D); EC 2.7.8.5
7. Water + PGP(14:0/14:0) => PG(14:0/14:0) + Phosphate; catalyst: Phosphatidylglycerophosphatase and protein-tyrosine phosphatase 1 (PTPMT1)
8. PG(14:0/14:0) + CDP-DG(15:0/16:0) => Cytidine monophosphate + CL(14:0/14:0/15:0/16:0); catalyst: Probable cardiolipin synthase (CMP-forming) (CLS)

## Linked pathways
Glycolysis via Dihydroxyacetone phosphate

## Proteins
Phosphatidate cytidylyltransferase (CdsA-RA, B6IDT4); BcDNA.GH07066 (mino, Q9Y137); 1-acyl-sn-glycerol-3-phosphate acyltransferase (Agpat1, Q9VYJ4); Glycerol-3-phosphate dehydrogenase [NAD(+)], cytoplasmic (Gpdh, Q9VML0); CDP-diacylglycerol--glycerol-3-phosphate 3-phosphatidyltransferase (PL D, Q9VE36); Phosphatidylglycerophosphatase and protein-tyrosine phosphatase 1 (PTPMT1, Q9VCI6); Probable cardiolipin synthase (CMP-forming) (CLS, Q9VBN4)

## Metabolites
CDP-DG(14:0/14:0); CDP-DG(15:0/16:0); CL(14:0/14:0/15:0/16:0); Coenzyme A; Cytidine monophosphate; Cytidine triphosphate; Dihydroxyacetone phosphate; Glycerol 3-phosphate; Hydrogen Ion; LPA(14:0/0:0); NAD; NADH; PA(14:0/14:0); PG(14:0/14:0); PGP(14:0/14:0); Phosphate; Pyrophosphate; Tetradecanoyl-CoA; Water